Methane metabolism in Aquifex aeolicus VF5
Subsystem of Aquifex aeolicus VF5 (ModelSEED/ProjectNotebooks), a genome-scale metabolic model of Aquifex aeolicus VF5. It holds 3 reactions and 8 genes.
The model file names no subsystems; reactions are grouped by the subsystem or pathway that their identifiers have in BiGG, VMH, KEGG or MetaCyc, so a group may be only a fragment of its pathway.

1. ATP:D-fructose-6-phosphate 1-phosphotransferase, EC 2.7.1.11
   D-fructose-6-phosphate + ATP <-> ADP + D-fructose-1,6-bisphosphate  (cytosol)
   Genes: peg_1186

2. D-Fructose-1,6-bisphosphate D-glyceraldehyde-3-phosphate-lyase, EC 4.1.2.13
   D-fructose-1,6-bisphosphate <-> Glycerone-phosphate + Glyceraldehyde3-phosphate  (cytosol)
   Genes: peg_975

3. Coenzyme B:coenzyme M:methanophenazine oxidoreductase, EC 1.8.98.1
   Dihydromethanophenazine + CoM-S-S-CoB -> CoM + Methanophenazine + HTP  (cytosol)
   Genes: peg_287 and peg_288 and peg_289 and peg_293 and peg_290 and peg_292

Genes: peg_975, peg_1186, peg_287, peg_288, peg_289, peg_293, peg_290, peg_292